Recon1 (opencobra/cobratoolbox): Hyaluronan Metabolism
Organism: Homo sapiens
5 reactions and 6 genes.

1. Beta-glucuronidase, lysosomal (GLCAASE8ly)
   H2O + hyaluronan -> D-glucuronate + hyaluronan degradation product 1  (lysosome)
   Genes: GUSB

2. Beta-N-acetylhexosaminidase, lysosomal (NACHEX27ly)
   H2O + hyaluronan degradation product 1 -> hyaluronan biosynthesis, precursor 1 + N-acetyl-D-glucosamine  (lysosome)
   Genes: (HEXA and HEXB) or (HEXA) or (HEXB)

3. Beta-glucuronidase, lysosomal (GLCAASE9ly)
   2 H2O + hyaluronan biosynthesis, precursor 1 -> D-glucuronate + N-acetyl-D-glucosamine  (lysosome)
   Genes: GUSB

4. Hyaluronan synthase (HAS1)
   UDP-N-acetyl-D-glucosamine [cytosol] + UDP-D-glucuronate [cytosol] -> 2 H+ [cytosol] + 2 UDP [cytosol] + hyaluronan biosynthesis, precursor 1 [extracellular space]
   Genes: (HAS3) or (HAS1) or (HAS3) or (HAS2)

5. Hyaluronan synthase (HAS2)
   UDP-N-acetyl-D-glucosamine [cytosol] + hyaluronan biosynthesis, precursor 1 [extracellular space] + UDP-D-glucuronate [cytosol] -> 2 H+ [cytosol] + 2 UDP [cytosol] + hyaluronan [extracellular space]
   Genes: (HAS3) or (HAS1) or (HAS3) or (HAS2)